Pyruvate metabolism in Peptoniphilus timonensis JC401
Subsystem of EMBL GEMs Peptoniphilus timonensis JC401, a genome-scale metabolic model of Peptoniphilus timonensis JC401. It holds 4 reactions and 3 genes.
The model file names no subsystems; reactions are grouped by the subsystem or pathway that their identifiers have in BiGG, VMH, KEGG or MetaCyc, so a group may be only a fragment of its pathway.

1. Acetate kinase (ACKr), EC 2.7.2.15
   Acetate + ATP <=> Acetyl phosphate + ADP  (cytosol)
   Genes: WP_019138412.1

2. Phosphotransacetylase (PTAr), EC 2.3.1.8
   Acetyl-CoA + Phosphate <=> Acetyl phosphate + CoA  (cytosol)

3. Lactate racemase (LacR), EC 5.1.2.1
   L-Lactate <=> D-Lactate  (cytosol)

4. Oxaloacetate decarboxylase (OAADC), EC 4.1.1.3
   H+ + Oxaloacetate => CO2 + Pyruvate  (cytosol)
   Genes: WP_019138063.1 or (WP_019138063.1 and WP_019139399.1)

Genes: WP_019138412.1, WP_019138063.1, WP_019139399.1